One subsystem of GCA_001025215.1 (dienerlab/2026_strain_course), a genome-scale metabolic model of an organism or community that the file does not name: 4 reactions and 1 gene.

1. myristate-[acyl-carrier-protein] ligase, EC 6.2.1.20
   ATP + ACP + Myristic acid -> PPi + H+ + AMP + Myristoyl-ACP  (cytosol)
   Genes: AP012330_1_1550

2. laurate-[acyl-carrier-protein] ligase, EC 6.2.1.20
   ATP + ACP + ddca -> PPi + H+ + AMP + Dodecanoyl-ACP  (cytosol)
   Genes: AP012330_1_1550

3. acyl-[acyl-carrier-protein] synthetase  (n-C10:0), EC 6.2.1.20
   ATP + ACP + Decanoate -> PPi + H+ + AMP + Decanoyl-ACP  (cytosol)
   Genes: AP012330_1_1550

4. acyl-[acyl-carrier-protein] synthetase  (n-C8:0), EC 6.2.1.20
   ATP + ACP + octanoate -> PPi + H+ + AMP + Octanoyl-ACP  (cytosol)
   Genes: AP012330_1_1550

Subsystem: alkane biosynthesis I